One subsystem of GCF_001611015.1 (allons42/eBiota), a genome-scale metabolic model of an organism or community that the file does not name: 141 reactions and 196 genes.
The model file names no subsystems; reactions are grouped by the subsystem or pathway that their identifiers have in BiGG, VMH, KEGG or MetaCyc, so a group may be only a fragment of its pathway.

reaction | equation | compartment | EC | gene rule | PMID
2  hydroxymethyl phenol transport inout via proton symport | H+ [extracellular space] + 2 Hydroxymethyl phenol [extracellular space] <-> H+ [cytosol] + 2 Hydroxymethyl phenol [cytosol] | several | - | - | -
N-Acetyl-D-glucosamine transport via PEP:Pyr PTS | Phosphoenolpyruvate [cytosol] + N-Acetyl-D-glucosamine [extracellular space] -> N-Acetyl-D-glucosamine 6-phosphate [cytosol] + Pyruvate [cytosol] | several | - | (WP_035986843.1 and WP_054929635.1) or (WP_035986843.1 and WP_054929635.1 and WP_060599313.1) | -
Adenosine transport in via proton symport | Adenosine [extracellular space] + H+ [extracellular space] -> Adenosine [cytosol] + H+ [cytosol] | several | - | WP_197496916.1 | -
L-alanine transport via ABC system | ATP [cytosol] + H2O [cytosol] + L-Alanine [extracellular space] -> ADP [cytosol] + L-Alanine [cytosol] + H+ [cytosol] + Phosphate [cytosol] | several | - | (WP_012400004.1 and WP_035986146.1 and WP_054933937.1 and WP_062916122.1 and WP_176052290.1) or (WP_054931737.1 and WP_060607732.1 and WP_060609731.1 and WP_062916122.1 and WP_062917536.1) | -
L-arabinose transport via ABC system | ATP [cytosol] + H2O [cytosol] + L-Arabinose [extracellular space] -> ADP [cytosol] + L-Arabinose [cytosol] + H+ [cytosol] + Phosphate [cytosol] | several | 3.6.3.17 | WP_036002564.1 and WP_054929004.1 and WP_054929022.1 | -
L-arabinose transport via proton symport | L-Arabinose [extracellular space] + H+ [extracellular space] <-> L-Arabinose [cytosol] + H+ [cytosol] | several | - | WP_062917706.1 | -
Arbutin transport via PEPPyr PTS | Phosphoenolpyruvate [cytosol] + Arbutin [extracellular space] -> Arbutin 6-phosphate [cytosol] + Pyruvate [cytosol] | several | - | WP_035986843.1 and WP_054929635.1 | -
L-aspartate transport via ABC system | ATP [cytosol] + H2O [cytosol] + L-Aspartate [extracellular space] -> ADP [cytosol] + L-Aspartate [cytosol] + H+ [cytosol] + Phosphate [cytosol] | several | 3.6.3.21 | WP_007587434.1 and WP_054928962.1 and WP_054928963.1 and WP_054928964.1 | -
L aspartate reversible transport via proton symport | L-Aspartate [extracellular space] + H+ [extracellular space] <-> L-Aspartate [cytosol] + H+ [cytosol] | several | - | WP_054932970.1 | -
Butanesulfonate transport via ABC system | ATP [cytosol] + H2O [cytosol] + Butanesulfonate [extracellular space] -> ADP [cytosol] + H+ [cytosol] + Phosphate [cytosol] + Butanesulfonate [cytosol] | several | - | WP_054931871.1 and WP_060609385.1 | -
Cadmium transport out via ABC system | ATP [cytosol] + Cadmium [cytosol] + H2O [cytosol] -> ADP [cytosol] + H+ [cytosol] + Phosphate [cytosol] + Cadmium [extracellular space] | several | 3.6.3.46 | WP_060608130.1 | -
Cellobiose transport via ATP transporter | ATP [cytosol] + H2O [cytosol] + Cellobiose [extracellular space] -> ADP [cytosol] + H+ [cytosol] + Phosphate [cytosol] + Cellobiose [cytosol] | several | - | WP_082845622.1 | -
Choline transport via ABC system | ATP [cytosol] + H2O [cytosol] + Choline [extracellular space] -> ADP [cytosol] + Choline [cytosol] + H+ [cytosol] + Phosphate [cytosol] | several | - | WP_054933715.1 or WP_062917217.1 or WP_062917357.1 | -
Choline sulfate transport in via ABC system | ATP [cytosol] + H2O [cytosol] + Choline sulfate [extracellular space] -> ADP [cytosol] + H+ [cytosol] + Phosphate [cytosol] + Choline sulfate [cytosol] | several | - | WP_062917357.1 | -
Citrate transport via acetate antiport | Acetate [cytosol] + Citrate [extracellular space] -> Citrate [cytosol] + Acetate [extracellular space] | several | - | WP_062918244.1 | -
L-carnitine transport via ABC system | ATP [cytosol] + H2O [cytosol] + L-Carnitine [extracellular space] -> ADP [cytosol] + L-Carnitine [cytosol] + H+ [cytosol] + Phosphate [cytosol] | several | - | WP_054933715.1 or WP_062917357.1 | -
Chromate transport out via proton antiport | H+ [extracellular space] + Chromate [cytosol] -> H+ [cytosol] + Chromate [extracellular space] | several | - | WP_060605053.1 or WP_062918937.1 | -
Cytosine transport in via proton symport | Cytosine [extracellular space] + H+ [extracellular space] -> Cytosine [cytosol] + H+ [cytosol] | several | - | WP_054933984.1 or WP_197496916.1 | -
Crotonobetaine transport in via ABC system | ATP [cytosol] + H2O [cytosol] + Crotonobetaine [extracellular space] -> ADP [cytosol] + Crotonobetaine [cytosol] + H+ [cytosol] + Phosphate [cytosol] | several | - | WP_062917357.1 | -
Copper export via ATPase | ATP [cytosol] + Cu2+ [cytosol] + H2O [cytosol] -> ADP [cytosol] + H+ [cytosol] + Phosphate [cytosol] + Cu2+ [extracellular space] | several | 3.6.3.4 | WP_054935121.1 or WP_062917223.1 | -
Diacetyl transport out via proton antiport | H+ [extracellular space] + Diacetyl [cytosol] -> H+ [cytosol] + Diacetyl [extracellular space] | several | - | - | -
D-alanine transport via proton symport | D-Alanine [extracellular space] + H+ [extracellular space] <-> D-Alanine [cytosol] + H+ [cytosol] | several | - | WP_062917136.1 | -
Dodecanoate transport via proton symport | Dodecanoate (n-C12:0) [periplasm] + H+ [periplasm] -> Dodecanoate (n-C12:0) [cytosol] + H+ [cytosol] | several | - | WP_062915303.1 | -
Dipeptide transport via ABC system  cgly | ATP [cytosol] + H2O [cytosol] + Cys-Gly [extracellular space] -> ADP [cytosol] + Cys-Gly [cytosol] + H+ [cytosol] + Phosphate [cytosol] | several | - | WP_042307184.1 and WP_060610747.1 and WP_062915240.1 | -
Ethanolamine transport inout via proton symport | Ethanolamine [extracellular space] + H+ [extracellular space] -> Ethanolamine [cytosol] + H+ [cytosol] | several | - | WP_054929376.1 | -
Ethanesulfonate transport via ABC system | ATP [cytosol] + H2O [cytosol] + Ethanesulfonate [extracellular space] -> ADP [cytosol] + H+ [cytosol] + Phosphate [cytosol] + Ethanesulfonate [cytosol] | several | - | WP_054931871.1 and WP_060609385.1 | -
Iron (II) transport via ABC system | ATP [cytosol] + H2O [cytosol] + Fe2+ [extracellular space] -> ADP [cytosol] + Fe2+ [cytosol] + H+ [cytosol] + Phosphate [cytosol] | several | - | WP_054929079.1 or WP_082845465.1 or (WP_054929124.1 and WP_062917684.1) | -
Iron (III) transport via ABC system | ATP [cytosol] + H2O [cytosol] + Fe3+ [extracellular space] -> ADP [cytosol] + Fe3+ [cytosol] + H+ [cytosol] + Phosphate [cytosol] | several | 3.6.3.30 | WP_062915622.1 or WP_062917043.1 or WP_082845465.1 | -
Ferric iron uptake, plasma membrane | Fe3+ [extracellular space] -> Fe3+ [cytosol] | several | - | WP_062915548.1 | -
Iron  III  dicitrate transport via ABC system | ATP [cytosol] + H2O [cytosol] + 2 Citrate [extracellular space] + Fe3+ [extracellular space] -> ADP [cytosol] + 2 Citrate [cytosol] + Fe3+ [cytosol] + H+ [cytosol] + Phosphate [cytosol] | several | - | WP_062915622.1 | -
D-fructose transport via PEP:Pyr PTS | Phosphoenolpyruvate [cytosol] + D-Fructose [extracellular space] -> D-Fructose 1-phosphate [cytosol] + Pyruvate [cytosol] | several | - | WP_028365018.1 or WP_054929712.1 or (WP_035986843.1 and WP_054929635.1) or (WP_028365018.1 and WP_035986843.1 and WP_054929635.1) | -
Fumarate reversible transport via symport | Fumarate [extracellular space] + H+ [extracellular space] <-> Fumarate [cytosol] + H+ [cytosol] | several | - | WP_062918240.1 or WP_062918687.1 | -
D-galactose transport via ABC system | ATP [cytosol] + H2O [cytosol] + D-Galactose [extracellular space] -> ADP [cytosol] + D-Galactose [cytosol] + H+ [cytosol] + Phosphate [cytosol] | several | 3.6.3.17 | WP_054933620.1 or (WP_035999640.1 and WP_054933073.1) | -
D-galactonate transport via proton symport, reversible | D-Galactonate [extracellular space] + H+ [extracellular space] <-> D-Galactonate [cytosol] + H+ [cytosol] | several | - | WP_060604795.1 or WP_062917119.1 | -
Galactarate transport in via proton symport | H+ [extracellular space] + D Galactarate [extracellular space] -> H+ [cytosol] + D Galactarate [cytosol] | several | - | WP_062917720.1 | -
D galactose transport in via proton symport | D-Galactose [extracellular space] + H+ [extracellular space] -> D-Galactose [cytosol] + H+ [cytosol] | several | - | WP_062915339.1 or WP_062917706.1 | -
Galactitol transport via PEP:Pyr PTS | Phosphoenolpyruvate [cytosol] + Galactitol [extracellular space] -> Galactitol 1-phosphate [cytosol] + Pyruvate [cytosol] | several | - | WP_035986843.1 and WP_054929635.1 | -
D-galacturonate transport via proton symport, reversible | D-Galacturonate [extracellular space] + H+ [extracellular space] <-> D-Galacturonate [cytosol] + H+ [cytosol] | several | - | WP_035989029.1 or WP_062918386.1 or WP_082434049.1 | -
D-glucosamine transport via PEP:Pyr PTS | Phosphoenolpyruvate [cytosol] + D-Glucosamine [extracellular space] -> D-Glucosamine 6-phosphate [cytosol] + Pyruvate [cytosol] | several | - | WP_035986843.1 and WP_054929635.1 | -
Gamma butyrobetaine transport in via ABC system | ATP [cytosol] + H2O [cytosol] + Gamma-butyrobetaine [extracellular space] -> ADP [cytosol] + Gamma-butyrobetaine [cytosol] + H+ [cytosol] + Phosphate [cytosol] | several | - | WP_062917357.1 | -
D-glucose transport via ABC system | ATP [cytosol] + H2O [cytosol] + D-Glucose [extracellular space] -> ADP [cytosol] + D-Glucose [cytosol] + H+ [cytosol] + Phosphate [cytosol] | several | 3.6.3.17 | (WP_035999640.1 and WP_054933073.1) or (WP_054935234.1 and WP_062917075.1 and WP_176957029.1) | -
D-glucose transport via PEP:Pyr PTS | Phosphoenolpyruvate [cytosol] + D-Glucose [extracellular space] -> D-Glucose 6-phosphate [cytosol] + Pyruvate [cytosol] | several | - | WP_035986843.1 and WP_054929635.1 | -
D-glucuronate transport via proton symport, reversible | D-Glucuronate [extracellular space] + H+ [extracellular space] <-> D-Glucuronate [cytosol] + H+ [cytosol] | several | - | WP_035989029.1 or WP_054932400.1 or WP_062918386.1 or WP_082434049.1 | -
L-glutamine transport via ABC system | ATP [cytosol] + H2O [cytosol] + L-Glutamine [extracellular space] -> ADP [cytosol] + L-Glutamine [cytosol] + H+ [cytosol] + Phosphate [cytosol] | several | 3.6.3.21 | WP_060599932.1 or (WP_054934313.1 and WP_176054366.1) or (WP_035992597.1 and WP_060609398.1 and WP_176056930.1) or (WP_054930581.1 and WP_054935155.1 and WP_176056930.1) | -
L-glutamate transport via ABC system | ATP [cytosol] + H2O [cytosol] + L-Glutamate [extracellular space] -> ADP [cytosol] + L-Glutamate [cytosol] + H+ [cytosol] + Phosphate [cytosol] | several | 3.6.3.21 | (WP_062916408.1 and WP_176054366.1) or (WP_007587434.1 and WP_054928962.1 and WP_054928963.1 and WP_054928964.1) | -
L glutamate transport via proton symport  reversible | L-Glutamate [extracellular space] + H+ [extracellular space] <-> L-Glutamate [cytosol] + H+ [cytosol] | several | - | WP_054932942.1 or WP_054932970.1 | -
Na+/glutamate symport | L-Glutamate [extracellular space] + Sodium [extracellular space] -> L-Glutamate [cytosol] + Sodium [cytosol] | several | - | WP_054932970.1 | -
Glycine transport via ABC system | ATP [cytosol] + H2O [cytosol] + Glycine [periplasm] -> ADP [cytosol] + Glycine [cytosol] + H+ [cytosol] + Phosphate [cytosol] | several | - | (WP_062917868.1 and WP_082845374.1) or (WP_063787026.1 and WP_082845640.1) | -
Glycine betaine transport via ABC system | ATP [cytosol] + H2O [cytosol] + Glycine betaine [extracellular space] -> ADP [cytosol] + Glycine betaine [cytosol] + H+ [cytosol] + Phosphate [cytosol] | several | - | WP_054933715.1 or WP_062917357.1 or WP_082434006.1 or (WP_054930779.1 and WP_062916379.1 and WP_082434006.1) | -
Sn-Glycerol 3-phosphate transport via ABC system | ATP [cytosol] + H2O [cytosol] + Glycerol 3-phosphate [extracellular space] -> ADP [cytosol] + Glycerol 3-phosphate [cytosol] + H+ [cytosol] + Phosphate [cytosol] | several | 3.6.3.20 | WP_054928804.1 or (WP_035999640.1 and WP_176957029.1) or (WP_054929818.1 and WP_054934336.1 and WP_062918075.1) or (WP_054929080.1 and WP_054929082.1 and WP_054929083.1 and WP_062915807.1) | -
Hexadecanoate transport via proton symport | H+ [periplasm] + Hexadecanoate (n-C16:0) [periplasm] -> H+ [cytosol] + Hexadecanoate (n-C16:0) [cytosol] | several | - | WP_062916387.1 | -
Hexanesulfonate transport via ABC system | ATP [cytosol] + H2O [cytosol] + Hexanesulfonate [extracellular space] -> ADP [cytosol] + H+ [cytosol] + Phosphate [cytosol] + Hexanesulfonate [cytosol] | several | - | WP_054931871.1 and WP_060609385.1 | -
Mercury transport | Hg2+ [extracellular space] <-> Hg2+ [cytosol] | several | - | WP_060600222.1 | -
L-histidine transport via ABC system | ATP [cytosol] + H2O [cytosol] + L-Histidine [extracellular space] -> ADP [cytosol] + H+ [cytosol] + L-Histidine [cytosol] + Phosphate [cytosol] | several | 3.6.3.21 | WP_036004494.1 and WP_054929952.1 and WP_054930207.1 and WP_054933713.1 | -
L histidine reversible transport via proton symport | H+ [extracellular space] + L-Histidine [extracellular space] <-> H+ [cytosol] + L-Histidine [cytosol] | several | - | WP_054933952.1 | -
Ydroxyphenylacetate transport in via proton symporter | H+ [extracellular space] + 4-Hydroxyphenylacetate [extracellular space] <-> H+ [cytosol] + 4-Hydroxyphenylacetate [cytosol] | several | - | WP_054933254.1 | -
Hydroquinone transport inout via proton symport | H+ [extracellular space] + Hydroquinone [extracellular space] <-> H+ [cytosol] + Hydroquinone [cytosol] | several | - | - | -
L-isoleucine transport via ABC system | ATP [cytosol] + H2O [cytosol] + L-Isoleucine [extracellular space] -> ADP [cytosol] + H+ [cytosol] + L-Isoleucine [cytosol] + Phosphate [cytosol] | several | - | (WP_012400004.1 and WP_035986146.1 and WP_054933937.1 and WP_062916122.1 and WP_176052290.1) or (WP_054931737.1 and WP_060607732.1 and WP_060609731.1 and WP_062916122.1 and WP_062917536.1) | -
L isoleucine reversible transport via proton symport | H+ [extracellular space] + L-Isoleucine [extracellular space] <-> H+ [cytosol] + L-Isoleucine [cytosol] | several | - | WP_062918645.1 | -
Inosine transport in via proton symport | H+ [extracellular space] + Inosine [extracellular space] -> H+ [cytosol] + Inosine [cytosol] | several | - | WP_197496916.1 | -
Inositol transport in via ABC transport | ATP [cytosol] + H2O [cytosol] + Myo-Inositol [extracellular space] -> ADP [cytosol] + H+ [cytosol] + Myo-Inositol [cytosol] + Phosphate [cytosol] | several | - | WP_062916359.1 | -
Inositol transport in via proton symport | H+ [extracellular space] + Myo-Inositol [extracellular space] <-> H+ [cytosol] + Myo-Inositol [cytosol] | several | - | WP_062917238.1 or WP_082845587.1 | -
Isethionate transport via ABC system | ATP [cytosol] + H2O [cytosol] + Isethionate [extracellular space] -> ADP [cytosol] + H+ [cytosol] + Phosphate [cytosol] + Isethionate [cytosol] | several | - | WP_054931871.1 and WP_060609385.1 | -
Potassium ABC transporter | ATP [cytosol] + H2O [cytosol] + Potassium [extracellular space] -> ADP [cytosol] + H+ [cytosol] + Potassium [cytosol] + Phosphate [cytosol] | several | 3.6.3.12 | WP_054930047.1 or (WP_062915571.1 and WP_062915572.1) | -
Potassium transport via uniport (facilitated diffusion) | Potassium [extracellular space] -> Potassium [cytosol] | several | - | WP_054935027.1 | -
Lactose transport via ABC system (import) | ATP [cytosol] + H2O [cytosol] + Lactose [extracellular space] -> ADP [cytosol] + H+ [cytosol] + Lactose [cytosol] + Phosphate [cytosol] | several | - | WP_035999643.1 | -
Cysteate transport via ABC system | ATP [cytosol] + H2O [cytosol] + L-Cysteate [extracellular space] -> ADP [cytosol] + H+ [cytosol] + Phosphate [cytosol] + L-Cysteate [cytosol] | several | - | WP_054931871.1 and WP_060609385.1 | -
L-leucine transport via ABC system | ATP [cytosol] + H2O [cytosol] + L-Leucine [extracellular space] -> ADP [cytosol] + H+ [cytosol] + L-Leucine [cytosol] + Phosphate [cytosol] | several | - | (WP_012400004.1 and WP_035986146.1 and WP_054933937.1 and WP_062916122.1 and WP_176052290.1) or (WP_054929467.1 and WP_060607732.1 and WP_060609731.1 and WP_062916122.1 and WP_062917536.1) or (WP_054931737.1 and WP_060607732.1 and WP_060609731.1 and WP_062916122.1 and WP_062917536.1) | -
L leucine reversible transport via proton symport | H+ [extracellular space] + L-Leucine [extracellular space] <-> H+ [cytosol] + L-Leucine [cytosol] | several | - | WP_062918645.1 | -
L LACt3 | L-Lactate [cytosol] + H+ [extracellular space] -> H+ [cytosol] + L-Lactate [extracellular space] | several | - | WP_062915068.1 | -
L lysine transport out via proton antiport reversible | L-Lysine [cytosol] + H+ [extracellular space] -> H+ [cytosol] + L-Lysine [extracellular space] | several | - | WP_062915774.1 | -
L malate reversible transport via proton symport | H+ [extracellular space] + L-Malate [extracellular space] <-> H+ [cytosol] + L-Malate [cytosol] | several | - | WP_062918240.1 or WP_062918244.1 or WP_062918687.1 | -
Malate transport via diffusion (periplasm to cytosol) | H+ [periplasm] + L-Malate [periplasm] <-> H+ [cytosol] + L-Malate [cytosol] | several | - | - | -
Maltose transport via ABC system | ATP [cytosol] + H2O [cytosol] + Maltose [extracellular space] -> ADP [cytosol] + H+ [cytosol] + Maltose [cytosol] + Phosphate [cytosol] | several | 3.6.3.19 | WP_054935234.1 or (WP_035999640.1 and WP_054933073.1) or (WP_035999640.1 and WP_176957029.1) or (WP_054932231.1 and WP_060602216.1) or (WP_054935234.1 and WP_062917075.1 and WP_176957029.1) | -
MALTHPabc | ATP [cytosol] + H2O [cytosol] + Maltoheptaose [extracellular space] -> ADP [cytosol] + H+ [cytosol] + Maltoheptaose [cytosol] + Phosphate [cytosol] | several | - | WP_054935234.1 and WP_062917075.1 and WP_176957029.1 | -
Maltohexaose transport via ABC system | ATP [cytosol] + H2O [cytosol] + Maltohexaose [extracellular space] -> ADP [cytosol] + H+ [cytosol] + Maltohexaose [cytosol] + Phosphate [cytosol] | several | - | WP_054932231.1 and WP_060602216.1 | -
Maltose transport via PEP:Pyr PTS | Phosphoenolpyruvate [cytosol] + Maltose [extracellular space] -> Maltose 6'-phosphate [cytosol] + Pyruvate [cytosol] | several | - | WP_035986843.1 and WP_054929635.1 | -
Maltotriose transport via ABC system | ATP [cytosol] + H2O [cytosol] + Maltotriose [extracellular space] -> ADP [cytosol] + H+ [cytosol] + Maltotriose [cytosol] + Phosphate [cytosol] | several | 3.6.3 | (WP_035999640.1 and WP_054933073.1) or (WP_054932231.1 and WP_060602216.1) | -
D-mannose transport via PEP:Pyr PTS | Phosphoenolpyruvate [cytosol] + D-Mannose [extracellular space] -> D-Mannose 6-phosphate [cytosol] + Pyruvate [cytosol] | several | - | WP_035986843.1 and WP_054929635.1 | -
Melibiose transport via ABC system (import) | ATP [cytosol] + H2O [cytosol] + Melibiose [extracellular space] -> ADP [cytosol] + H+ [cytosol] + Melibiose [cytosol] + Phosphate [cytosol] | several | - | WP_035999640.1 and WP_054933073.1 | -
L-methionine transport via ABC system | ATP [cytosol] + H2O [cytosol] + L-Methionine [extracellular space] -> ADP [cytosol] + H+ [cytosol] + L-Methionine [cytosol] + Phosphate [cytosol] | several | - | WP_062918084.1 or (WP_054932753.1 and WP_054934088.1) or (WP_035991258.1 and WP_054934088.1 and WP_054934089.1) | -
L methionine S oxide transport via ABC system | ATP [cytosol] + H2O [cytosol] + L Methionine S oxide [extracellular space] -> ADP [cytosol] + H+ [cytosol] + Phosphate [cytosol] + L Methionine S oxide [cytosol] | several | - | WP_062918084.1 or (WP_054932753.1 and WP_054934088.1) | -
L methionine R oxide transport via ABC system | ATP [cytosol] + H2O [cytosol] + L methionine R oxide [extracellular space] -> ADP [cytosol] + H+ [cytosol] + Phosphate [cytosol] + L methionine R oxide [cytosol] | several | - | WP_062918084.1 or (WP_054932753.1 and WP_054934088.1) | -
Magnesium transport in/out via permease (no H+) | Magnesium [extracellular space] -> Magnesium [cytosol] | several | - | WP_054934556.1 or WP_054934714.1 | -
Manganese transport via ABC system | ATP [cytosol] + H2O [cytosol] + Mn2+ [extracellular space] -> ADP [cytosol] + H+ [cytosol] + Mn2+ [cytosol] + Phosphate [cytosol] | several | 3.6.3.35 | WP_035989071.1 or WP_054929812.1 or WP_054929829.1 | -
Mannitol transport via PEP:Pyr PTS | Phosphoenolpyruvate [cytosol] + D-Mannitol [extracellular space] -> D-Mannitol 1-phosphate [cytosol] + Pyruvate [cytosol] | several | - | WP_035986843.1 and WP_054929635.1 | -
Manganese transport in via proton symport | H+ [extracellular space] + Mn2+ [extracellular space] -> H+ [cytosol] + Mn2+ [cytosol] | several | - | WP_054933766.1 or WP_062916276.1 or WP_062918792.1 | -
Molybdate transport via ABC system | ATP [cytosol] + H2O [cytosol] + Molybdate [extracellular space] -> ADP [cytosol] + H+ [cytosol] + Molybdate [cytosol] + Phosphate [cytosol] | several | 3.6.3.29 | WP_054934066.1 or WP_062917175.1 or WP_062917177.1 or (WP_062917174.1 and WP_062917177.1) or (WP_062917175.1 and WP_062917177.1) or (WP_062917176.1 and WP_062917177.1) or (WP_062917174.1 and WP_062917175.1 and WP_062917177.1) or (WP_062917174.1 and WP_062917176.1 and WP_062917177.1) or (WP_062917175.1 and WP_062917176.1 and WP_062917177.1) or (WP_062917174.1 and WP_062917175.1 and WP_062917176.1 and WP_062917177.1) | -
Methanesulfonate transport via ABC system | ATP [cytosol] + H2O [cytosol] + Methanesulfonate [extracellular space] -> ADP [cytosol] + H+ [cytosol] + Methanesulfonate [cytosol] + Phosphate [cytosol] | several | - | WP_054931871.1 and WP_060609385.1 | -
Nickel transport via ABC system | ATP [cytosol] + H2O [cytosol] + Nickel [extracellular space] -> ADP [cytosol] + H+ [cytosol] + Nickel [cytosol] + Phosphate [cytosol] | several | 3.6.3.24 | WP_054933909.1 | -
Nitrate transport in via proton symport | H+ [extracellular space] + Nitrate [extracellular space] -> H+ [cytosol] + Nitrate [cytosol] | several | - | WP_062915705.1 | -
Nitrate transport in via nitrite antiport | Nitrite [cytosol] + Nitrate [extracellular space] -> Nitrate [cytosol] + Nitrite [extracellular space] | several | - | WP_062918179.1 | -
O-antigen unit (O5) translocase | H+ [periplasm] + Undecaprenyl diphosphate galactose-rhamnose-mannose-abequose-acetyl [cytosol] -> H+ [cytosol] + Undecaprenyl diphosphate galactose-rhamnose-mannose-abequose-acetyl [periplasm] | several | - | - | -
O-antigen unit (O5) translocase | Undecaprenyl diphosphate galactose-rhamnose-mannose-abequose-acetyl [periplasm] -> Undecaprenyl diphosphate galactose-rhamnose-mannose-abequose-acetyl [extracellular space] | several | - | - | -
Octadecanoate transport via proton symport | H+ [periplasm] + Octadecanoate (n-C18:0) [periplasm] -> H+ [cytosol] + Octadecanoate (n-C18:0) [cytosol] | several | - | WP_062915813.1 | -
Octadecenoate transport via proton symport | H+ [periplasm] + Octadecenoate (n-C18:1) [periplasm] -> H+ [cytosol] + Octadecenoate (n-C18:1) [cytosol] | several | - | WP_062915813.1 | -
Pdima translocase | Phthiocerol dimycocerosate A (Mtb) [cytosol] -> Phthiocerol dimycocerosate A (Mtb) [extracellular space] | several | - | - | -
L phenylalanine reversible transport via proton symport | H+ [extracellular space] + L-Phenylalanine [extracellular space] <-> H+ [cytosol] + L-Phenylalanine [cytosol] | several | - | WP_054933952.1 | -
Phosphate transport via ABC system | ATP [cytosol] + H2O [cytosol] + Phosphate [extracellular space] -> ADP [cytosol] + H+ [cytosol] + 2 Phosphate [cytosol] | several | 3.6.3.27 | WP_028367729.1 and WP_054934178.1 and WP_054934179.1 and WP_060601650.1 | -
Phosphate transport in/out via three Na+ symporter | 3 Sodium [extracellular space] + Phosphate [extracellular space] -> 3 Sodium [cytosol] + Phosphate [cytosol] | several | - | WP_060599328.1 | -
L-proline transport via ABC system | ATP [cytosol] + H2O [cytosol] + L-Proline [extracellular space] -> ADP [cytosol] + H+ [cytosol] + Phosphate [cytosol] + L-Proline [cytosol] | several | - | WP_054933715.1 or (WP_054930779.1 and WP_054930803.1) or (WP_054930779.1 and WP_062916379.1 and WP_082434006.1) | -
Putrescine transport via ABC system | ATP [cytosol] + H2O [cytosol] + Putrescine [extracellular space] -> ADP [cytosol] + H+ [cytosol] + Phosphate [cytosol] + Putrescine [cytosol] | several | 3.6.3.31 | WP_054923424.1 or (WP_054931726.1 and WP_062917603.1) or (WP_054929601.1 and WP_054931124.1 and WP_060603225.1) or (WP_054929601.1 and WP_060610180.1 and WP_062917603.1 and WP_176054909.1) or (WP_054934521.1 and WP_060605626.1 and WP_062915280.1 and WP_062915857.1) | -
Agmatine/putrescine antiporter (periplasm) | Putrescine [cytosol] + Agmatine [periplasm] <-> Agmatine [cytosol] + Putrescine [periplasm] | several | - | WP_062918670.1 | -
QUINtex | Quinate [extracellular space] <-> Quinate [periplasm] | several | - | WP_062917577.1 | -
L-rhamnose transport (ATP-dependent) | ATP [cytosol] + H2O [cytosol] + L-Rhamnose [extracellular space] -> ADP [cytosol] + H+ [cytosol] + Phosphate [cytosol] + L-Rhamnose [cytosol] | several | - | WP_060610747.1 and WP_062915240.1 and WP_062917675.1 | -
Ferredoxin:NAD oxidoreductase ( 2 protons traslocation) | 3 H+ [cytosol] + Nicotinamide adenine dinucleotide [cytosol] + Ferredoxin (reduced form 4:2) [cytosol] -> Nicotinamide adenine dinucleotide - reduced [cytosol] + 2 H+ [extracellular space] + Ferredoxin (oxidized form 4:2) [cytosol] | several | - | WP_054929994.1 | -
Salicin transport via PEP:Pyr PTS | Phosphoenolpyruvate [cytosol] + Salicin [extracellular space] -> Pyruvate [cytosol] + Salicin 6-phosphate [cytosol] | several | - | WP_035986843.1 and WP_054929635.1 | -
L-serine transport via ABC system (periplasm) | ATP [cytosol] + H2O [cytosol] + L-Serine [periplasm] -> ADP [cytosol] + H+ [cytosol] + Phosphate [cytosol] + L-Serine [cytosol] | several | - | WP_062917868.1 and WP_082845374.1 | -
SKMt2 | H+ [extracellular space] + Shikimate [extracellular space] <-> H+ [cytosol] + Shikimate [cytosol] | several | - | WP_060601950.1 | -
Sulfate transport in via proton symport | H+ [extracellular space] + Sulfate [extracellular space] -> H+ [cytosol] + Sulfate [cytosol] | several | - | WP_054932669.1 or WP_062917984.1 | -
Spermidine transport via ABC system | ATP [cytosol] + H2O [cytosol] + Spermidine [extracellular space] -> ADP [cytosol] + H+ [cytosol] + Phosphate [cytosol] + Spermidine [cytosol] | several | 3.6.3.31 | WP_054923424.1 or (WP_054931726.1 and WP_062917603.1) or (WP_060599325.1 and WP_062917898.1) or (WP_054929601.1 and WP_054931124.1 and WP_060603225.1) or (WP_054929601.1 and WP_060610180.1 and WP_062917603.1 and WP_176054909.1) | -
Sulfur diffusion | Sulfur [extracellular space] <-> Sulfur [cytosol] | several | - | none (spontaneous) | -
Sucrose transport via PEP:Pyr PTS | Phosphoenolpyruvate [cytosol] + Sucrose [extracellular space] -> Pyruvate [cytosol] + Sucrose 6-phosphate [cytosol] | several | - | WP_035986843.1 and WP_054929635.1 | -
Sucrose ABC transporter (periplasm) | ATP [cytosol] + H2O [cytosol] + Sucrose [periplasm] -> ADP [cytosol] + H+ [cytosol] + Phosphate [cytosol] + Sucrose [cytosol] | several | - | WP_054935235.1 and WP_062916359.1 | -
Sulfoacetate transport via ABC system | ATP [cytosol] + H2O [cytosol] + Sulfoacetate [extracellular space] -> ADP [cytosol] + H+ [cytosol] + Phosphate [cytosol] + Sulfoacetate [cytosol] | several | - | WP_054931871.1 and WP_060609385.1 | -
Sulfate transport via ABC system | ATP [cytosol] + H2O [cytosol] + Sulfate [extracellular space] -> ADP [cytosol] + H+ [cytosol] + Phosphate [cytosol] + Sulfate [cytosol] | several | 3.6.3.25 | WP_062917177.1 or WP_062918145.1 or (WP_036000081.1 and WP_054934336.1) or (WP_054934337.1 and WP_062917898.1) or (WP_062917174.1 and WP_062917177.1) or (WP_062917175.1 and WP_062917177.1) or (WP_062917176.1 and WP_062917177.1) or (WP_036000081.1 and WP_054934336.1 and WP_062915418.1) or (WP_062917174.1 and WP_062917175.1 and WP_062917177.1) or (WP_062917174.1 and WP_062917176.1 and WP_062917177.1) or (WP_062917175.1 and WP_062917176.1 and WP_062917177.1) or (WP_062917174.1 and WP_062917175.1 and WP_062917176.1 and WP_062917177.1) | -
Tartrate/succinate antiporter | Succinate [cytosol] + L-tartrate [extracellular space] <-> L-tartrate [cytosol] + Succinate [extracellular space] | several | - | WP_062918591.1 | -
Taurine transport via ABC system | ATP [cytosol] + H2O [cytosol] + Taurine [extracellular space] -> ADP [cytosol] + H+ [cytosol] + Phosphate [cytosol] + Taurine [cytosol] | several | 3.6.3.36 | (WP_054931871.1 and WP_060609385.1) or (WP_062918087.1 and WP_062918088.1) | -
Trehalose  transport via ABC system | ATP [cytosol] + H2O [cytosol] + Trehalose [extracellular space] -> ADP [cytosol] + H+ [cytosol] + Phosphate [cytosol] + Trehalose [cytosol] | several | - | (WP_035999640.1 and WP_054933073.1) or (WP_054935234.1 and WP_062917075.1 and WP_176957029.1) | -
Trehalose transport via PEP:Pyr PTS | Phosphoenolpyruvate [cytosol] + Trehalose [extracellular space] -> Pyruvate [cytosol] + Alpha,alpha'-Trehalose 6-phosphate [cytosol] | several | 2.7.1.69 | WP_035986843.1 and WP_054929635.1 | -
L tryptophan reversible transport via proton symport | H+ [extracellular space] + L-Tryptophan [extracellular space] <-> H+ [cytosol] + L-Tryptophan [cytosol] | several | - | WP_054933952.1 | -
Thiosulfate transport via ABC system | ATP [cytosol] + H2O [cytosol] + Thiosulfate [extracellular space] -> ADP [cytosol] + H+ [cytosol] + Phosphate [cytosol] + Thiosulfate [cytosol] | several | 3.6.3.25 | WP_062917177.1 or WP_062918145.1 or (WP_036000081.1 and WP_054934336.1) or (WP_054934337.1 and WP_062917898.1) or (WP_062917174.1 and WP_062917177.1) or (WP_062917175.1 and WP_062917177.1) or (WP_062917176.1 and WP_062917177.1) or (WP_036000081.1 and WP_054934336.1 and WP_062915418.1) or (WP_062917174.1 and WP_062917175.1 and WP_062917177.1) or (WP_062917174.1 and WP_062917176.1 and WP_062917177.1) or (WP_062917175.1 and WP_062917176.1 and WP_062917177.1) or (WP_062917174.1 and WP_062917175.1 and WP_062917176.1 and WP_062917177.1) | -
Tetradecanoate transport via proton symport | H+ [periplasm] + Tetradecanoate (n-C14:0) [periplasm] -> H+ [cytosol] + Tetradecanoate (n-C14:0) [cytosol] | several | - | WP_062915303.1 | -
L tyrosine reversible transport via proton symport | H+ [extracellular space] + L-Tyrosine [extracellular space] <-> H+ [cytosol] + L-Tyrosine [cytosol] | several | - | WP_054933952.1 | -
Uracil transport in via proton symport | H+ [extracellular space] + Uracil [extracellular space] -> H+ [cytosol] + Uracil [cytosol] | several | - | WP_054929523.1 or WP_062916055.1 | -
Urate permease | H+ [extracellular space] + Urate [extracellular space] <-> H+ [cytosol] + Urate [cytosol] | several | - | WP_054929801.1 | -
L-valine transport via ABC system | ATP [cytosol] + H2O [cytosol] + L-Valine [extracellular space] -> ADP [cytosol] + H+ [cytosol] + Phosphate [cytosol] + L-Valine [cytosol] | several | - | (WP_012400004.1 and WP_035986146.1 and WP_054933937.1 and WP_062916122.1 and WP_176052290.1) or (WP_054931737.1 and WP_060607732.1 and WP_060609731.1 and WP_062916122.1 and WP_062917536.1) | -
L valine reversible transport via proton symport | H+ [extracellular space] + L-Valine [extracellular space] <-> H+ [cytosol] + L-Valine [cytosol] | several | - | WP_062918645.1 | -
Xanthine transport in via proton symport | H+ [extracellular space] + Xanthine [extracellular space] -> H+ [cytosol] + Xanthine [cytosol] | several | - | WP_054929801.1 | -
D-xylose transport via ABC system | ATP [cytosol] + H2O [cytosol] + D-Xylose [extracellular space] -> ADP [cytosol] + H+ [cytosol] + Phosphate [cytosol] + D-Xylose [cytosol] | several | - | (WP_062915707.1 and WP_062915708.1) or (WP_054931066.1 and WP_060608958.1 and WP_062916952.1) or (WP_054935234.1 and WP_062917075.1 and WP_176957029.1) or (WP_060604244.1 and WP_062915240.1 and WP_062917675.1) | -
D-xylose transport in via proton symport | H+ [extracellular space] + D-Xylose [extracellular space] -> H+ [cytosol] + D-Xylose [cytosol] | several | - | WP_062917238.1 or WP_062917706.1 | -
Zinc transport via ABC system | ATP [cytosol] + H2O [cytosol] + Zinc [extracellular space] -> ADP [cytosol] + H+ [cytosol] + Phosphate [cytosol] + Zinc [cytosol] | several | 3.6.3.5 | WP_035989071.1 or WP_054929829.1 | -
Acetoin transport via ABC system | ATP [cytosol] + H2O [cytosol] + R Acetoin [extracellular space] -> ADP [cytosol] + H+ [cytosol] + Phosphate [cytosol] + R Acetoin [cytosol] | several | - | WP_054932685.1 | -
Acetoin efflux  via ABC system | ATP [cytosol] + H2O [cytosol] + R Acetoin [cytosol] -> ADP [cytosol] + H+ [cytosol] + Phosphate [cytosol] + R Acetoin [extracellular space] | several | - | WP_054932685.1 | -
Calcium efflux  via ABC system | ATP [cytosol] + Calcium [cytosol] + H2O [cytosol] -> ADP [cytosol] + H+ [cytosol] + Phosphate [cytosol] + Calcium [extracellular space] | several | 3.6.3, 3.6.3.8 | WP_082845447.1 | -
Calcium transport inout via proton antiporter | Calcium [cytosol] + H+ [extracellular space] <-> H+ [cytosol] + Calcium [extracellular space] | several | - | WP_054934657.1 | -
Citrate transport in via Ca complex | Calcium [extracellular space] + Citrate [extracellular space] + H+ [extracellular space] -> Calcium [cytosol] + Citrate [cytosol] + H+ [cytosol] | several | - | WP_054931706.1 | -
Cobalt transport via ABC system | ATP [cytosol] + H2O [cytosol] + Co2+ [extracellular space] -> ADP [cytosol] + Co2+ [cytosol] + H+ [cytosol] + Phosphate [cytosol] | several | - | WP_060601204.1 | -
Cobalt (Co+2) transport via diffusion (extracellular to cytoplasm) | Co2+ [cytosol] <-> Co2+ [extracellular space] | several | - | WP_054934556.1 | -
D-ribose transport via ABC system | ATP [cytosol] + H2O [cytosol] + D-Ribose [extracellular space] -> ADP [cytosol] + H+ [cytosol] + Phosphate [cytosol] + D-Ribose [cytosol] | several | 3.6.3.17 | (WP_054931066.1 and WP_060608958.1 and WP_062918601.1) or (WP_054935234.1 and WP_062917075.1 and WP_176957029.1) or (WP_054928714.1 and WP_054930732.1 and WP_054934814.1 and WP_062916953.1) or (WP_054931066.1 and WP_054934811.1 and WP_054934814.1 and WP_060608958.1) or (WP_054934811.1 and WP_054934814.1 and WP_062916516.1 and WP_062916517.1) or (WP_054934845.1 and WP_054934848.1 and WP_060606642.1 and WP_062916544.1) | -
D ribose transport out via ABC system | ATP [cytosol] + H2O [cytosol] + D-Ribose [cytosol] -> ADP [cytosol] + H+ [cytosol] + Phosphate [cytosol] + D-Ribose [extracellular space] | several | - | WP_054934811.1 and WP_054934814.1 and WP_062916516.1 and WP_062916517.1 | -

Subsystem: Transport